Glyoxylate and dicarboxylate metabolism in Synechocystis sp. PCC 6803
Subsystem of blankName (emilpaulitz/PCM), a genome-scale metabolic model of Synechocystis sp. PCC 6803. It holds 20 reactions and 22 genes.

1. 2-dehydro-3-deoxy-phosphogluconate aldolase (DDPGA), EC 4.1.2.14
   (4R)-4-Hydroxy-2-oxoglutarate <=> Glyoxylate + Pyruvate  (cytosol)
   Genes: sll0107

2. glyoxylate carboligase (GLXCL), EC 4.1.1.47
   2 Glyoxylate + H+ => 2-Hydroxy-3-oxopropanoate + CO2  (cytosol)
   Genes: sll1981

3. tartronate semialdehyde reductase (TRSAR2), EC 1.1.1.60
   2-Hydroxy-3-oxopropanoate + H+ + NADPH => D-Glycerate + NADP+  (cytosol)
   Genes: slr0229

4. glycerate kinase (2PG production) (GLYCK_2), EC 2.7.1.165
   ATP + D-Glycerate => 2-Phospho-D-glycerate + ADP + H+  (cytosol)
   Genes: slr1840

5. tartronate semialdehyde reductase (TRSARr), EC 1.1.1.60
   2-Hydroxy-3-oxopropanoate + H+ + NADH <=> D-Glycerate + NAD+  (cytosol)
   Genes: slr0229

6. glyoxylate dehydrogenase (GLXO3r), EC 1.2.3.5
   Glyoxylate + H2O + Oxygen <=> Hydrogen peroxide + H+ + Oxalate  (cytosol)
   Genes: sll1556

7. oxalate decarboxylase (OXADC), EC 4.1.1.2
   H+ + Oxalate => CO2 + Formate  (cytosol)
   Genes: sll1358

8. Formate Dehydrogenase (ferrocytochrome c6) (periplasm) (FDH6pp), EC 1.2.2.1
   2 Ferricytochrome c6 [periplasm] + Formate [cytosol] => CO2 [cytosol] + 2 Ferrocytochrome c6 [periplasm] + H+ [cytosol]
   Genes: sll1359

9. serine-glyoxilate aminotransferase (SPT_syn), EC 2.6.1.45
   Glyoxylate + L-Serine <=> Glycine + Hydroxypyruvate  (cytosol)
   Genes: sll1559

10. glycine oxidase (GOX), EC 1.4.3.19
   Glycine + H2O + Oxygen => Glyoxylate + Hydrogen peroxide + H+ + Ammonia  (cytosol)
   Genes: slr0633

11. serine-glyoxilate aminotransferase(2) (SPT_syn2), EC 2.6.1.45
   L-Alanine + Glyoxylate <=> Glycine + Pyruvate  (cytosol)
   Genes: sll1559

12. pyruvate acetaldehydetransferase (decarboxylating) (ACLSa), EC 2.2.1.6
   2 H+ + Pyruvate + Thiamin diphosphate => 2-(alpha-Hydroxyethyl)thiamine diphosphate + CO2  (cytosol)
   Genes: sll0065 and sll1981 and slr2088

13. hydroxypyruvate reductase (NADPH) (HPYRR1i_syn), EC 1.1.1.195
   H+ + Hydroxypyruvate + NADPH => D-Glycerate + NADP+  (cytosol)
   Genes: sll1908

14. hydroxypyruvate reductase (NADH) (HPYRR2_syn), EC 1.1.1.81
   H+ + Hydroxypyruvate + NADH => D-Glycerate + NAD+  (cytosol)
   Genes: sll1908 or slr1556

15. methylenetetrahydrofolate dehydrogenase (NADP) (MTHFD), EC 1.5.1.5
   5,10-Methylenetetrahydrofolate + NADP+ => 5,10-Methenyltetrahydrofolate + NADPH  (cytosol)
   Genes: sll0753

16. methenyltetrahydrofolate cyclohydrolase (MTHFC), EC 3.5.4.9
   H2O + 5,10-Methenyltetrahydrofolate <=> 10-Formyltetrahydrofolate + H+  (cytosol)
   Genes: sll0753

17. formyltetrahydrofolate deformylase (FTHFD), EC 3.5.1.10
   10-Formyltetrahydrofolate + H2O => Formate + H+ + Tetrahydrofolate  (cytosol)
   Genes: sll0070

18. Phosphoglycolate phosphatase (PGLYCP), EC 3.1.3.18
   2-Phosphoglycolate + H2O => Glycolate + Orthophosphate  (cytosol)
   Genes: sll1349 or slr0458 or slr1762

19. Glycolate oxidase (GLYCTO1), EC 1.1.3.15
   Glycolate + Oxygen => Glyoxylate + Hydrogen peroxide  (cytosol)
   Genes: (sll0404 or slr0806) and sll1189 and sll1831

20. Glycolate dehydrogenase (nadh) (GLYCTO_syn), EC 1.1.99.14
   Glycolate + NAD+ => Glyoxylate + H+ + NADH  (cytosol)
   Genes: (sll0404 or slr0806) and sll1189 and sll1831

Genes: sll0065, sll1981, slr2088, sll0107, sll1359, sll0070, sll1556, slr1840, sll0404, slr0806, sll1189, sll1831, slr0633, sll1908, slr1556, sll0753, sll1358, sll1349, slr0458, slr1762, sll1559, slr0229